Histidine metabolism in [Clostridium] scindens ATCC 35704
Subsystem of . (ModelSEED/MicrobiomeNotebooks), a genome-scale metabolic model of [Clostridium] scindens ATCC 35704. It holds 11 reactions and 11 genes.
The model file names no subsystems; reactions are grouped by the subsystem or pathway that their identifiers have in BiGG, VMH, KEGG or MetaCyc, so a group may be only a fragment of its pathway.

1. 5-Amino-2-oxopentanoate:2-oxoglutarate aminotransferase, EC 2.6.1.9
   2-Oxoglutarate + L-histidinol-phosphate <=> L-Glutamate + imidazole acetol-phosphate  (cytosol)
   Genes: AHPNMI_05730

2. 1-(5-phospho-D-ribosyl)-ATP:diphosphate phospho-alpha-D-ribosyl-transferase, EC 2.4.2.17
   ATP + PRPP => PPi + H+ + Phosphoribosyl-ATP  (cytosol)
   Genes: AHPNMI_09310 or AHPNMI_09315 or AHPNMI_09310

3. Phosphoribosyl-ATP pyrophosphohydrolase, EC 3.6.1.31
   H2O + Phosphoribosyl-ATP => PPi + 2 H+ + Phosphoribosyl-AMP  (cytosol)
   Genes: AHPNMI_09295

4. 1-(5-phospho-D-ribosyl)-AMP 1,6-hydrolase, EC 3.5.4.19
   H2O + Phosphoribosyl-AMP <=> phosphoribosylformiminoaicar-phosphate  (cytosol)
   Genes: AHPNMI_09295

5. N-(5'-Phospho-D-ribosylformimino)-5-amino-1- (5''-phospho-D-ribosyl)-4-imidazolecarboxamide ketol-isomerase, EC 5.3.1.16
   H+ + phosphoribosylformiminoaicar-phosphate <=> phosphoribulosylformimino-AICAR-phosphate  (cytosol)
   Genes: AHPNMI_12620

6. Imidazole-glycerol-3-phosphate synthase, EC 2.4.2.-, 4.1.3.-, 4.3.2.10
   L-Glutamine + phosphoribulosylformimino-AICAR-phosphate => L-Glutamate + 2 H+ + D-erythro-imidazol-glycerol-phosphate + AICAR  (cytosol)
   Genes: AHPNMI_04975 and AHPNMI_04970 and AHPNMI_04975

7. D-erythro-1-(Imidazol-4-yl)glycerol 3-phosphate hydro-lyase, EC 4.2.1.19
   D-erythro-imidazol-glycerol-phosphate => H2O + imidazole acetol-phosphate  (cytosol)
   Genes: AHPNMI_09300

8. L-Histidinol-phosphate phosphohydrolase, EC 3.1.3.15
   H2O + L-histidinol-phosphate => Phosphate + L-Histidinol  (cytosol)
   Genes: AHPNMI_09765

9. L-Histidinol:NAD+ oxidoreductase, EC 1.1.1.23
   NAD + L-Histidinol <=> NADH + H+ + L-Histidinal  (cytosol)
   Genes: AHPNMI_09305

10. L-Histidinal:NAD+ oxidoreductase, EC 1.1.1.23
   H2O + NAD + L-Histidinal => NADH + 2 H+ + L-Histidine  (cytosol)
   Genes: AHPNMI_09305

11. Imidazole acetaldehyde:NAD+ oxidoreductase, EC 1.2.1.3
   H2O + NAD + Imidazole acetaldehyde => NADH + 2 H+ + 4-Imidazoleacetate  (cytosol)
   Genes: AHPNMI_05435